One subsystem of reference_database_700 (csiro/PLUM), a genome-scale metabolic model of Pseudomonas aeruginosa PAO1: 4 reactions.
The model file names no subsystems; reactions are grouped by the subsystem or pathway that their identifiers have in BiGG, VMH, KEGG or MetaCyc, so a group may be only a fragment of its pathway.

1. Galactolipid galactosyltransferase(18:1(9Z)/16:2(9Z,12Z))
   1,2-Diacyl-3-O-galactosyl-sn-glycerol(14:0/16:1(9Z)) + 1,2-Diacyl-3-O-galactosyl-sn-glycerol(18:1(9Z)/16:2(9Z,12Z)) => 1,2-Diacyl-sn-glycerol(14:0/16:1(9Z)) + Digalactosyl-diacylglycerol(18:1(9Z)/16:2(9Z,12Z))  (chloroplast)

2. Glycerol-3-phosphate: acyl-ACP acyltransferase (14:0), EC 2.3.1.15
   Glycerol 3-phosphate + Myristoyl-ACP (n-C14:0ACP) => 1-tetradecanoyl-sn-glycerol 3-phosphate + Acyl carrier protein  (chloroplast)

3. Delta-6 desaturase (18:0/16:3(6Z,9Z,12Z))(MGDG sn-2)
   2 Reduced ferredoxin + 1,2-Diacyl-3-O-galactosyl-sn-glycerol(18:0/16:2(9Z,12Z)) + 2 H+ + O2 => 2 Oxidized ferredoxin + 1,2-Diacyl-3-O-galactosyl-sn-glycerol(18:0/16:3(6Z,9Z,12Z)) + 2 H2O  (chloroplast)

4. Galactolipid galactosyltransferase(20:5(5Z,8Z,11Z,14Z,17Z)/16:2(9Z,12Z))
   1,2-Diacyl-3-O-galactosyl-sn-glycerol(16:1(9Z)/16:2(9Z,12Z)) + 1,2-Diacyl-3-O-galactosyl-sn-glycerol(20:5(5Z,8Z,11Z,14Z,17Z)/16:2(9Z,12Z)) => 1,2-Diacyl-sn-glycerol(16:1(9Z)/16:2(9Z,12Z)) + Digalactosyl-diacylglycerol(20:5(5Z,8Z,11Z,14Z,17Z)/16:2(9Z,12Z))  (chloroplast)

Subsystem: Galactoglycerolipid metabolism